# Thiamine metabolism - Streptomyces lydicus 103
KEGG pathway slc00730
Organism: Streptomyces lydicus 103 (Prokaryotes > Bacteria > Actinomycetota > Streptomyces)
Derived from the reference map by orthology, which does not show that the pathway is active here.
Class: Metabolism > Metabolism of cofactors and vitamins

[Thiamine biosynthesis, prokaryotes, AIR (+ DXP/glycine) => TMP/TPP (module M00895, partly present)]
Step 1: Sulfur-carrier protein => Adenylyl-[sulfur-carrier protein]. Reaction R07459. No gene is listed for this step.
Step 2: Adenylyl-[sulfur-carrier protein] => Thiocarboxy-[sulfur-carrier protein]. Reaction R07461. No gene is listed for this step.
Step 3: New starting compound: Glycine => Iminoglycine. Glycine + Oxygen <=> Iminoglycine + Hydrogen peroxide (R07463, EC 1.4.3.19). Catalysed by glycine oxidase: SL103_08725.
Step 4: 1-Deoxy-D-xylulose 5-phosphate + Iminoglycine + Thiocarboxy-[sulfur-carrier protein] => 2-[(2R,5Z)-2-Carboxy-4-methylthiazol-5(2H)-ylidene]ethyl phosphate. 1-Deoxy-D-xylulose 5-phosphate + Iminoglycine + Thiocarboxy-[sulfur-carrier protein] <=> 2-[(2R,5Z)-2-Carboxy-4-methylthiazol-5(2H)-ylidene]ethyl phosphate + Sulfur-carrier protein + 2 H2O (R10247, EC 2.8.1.10). Catalysed by thiazole synthase: SL103_08715.
Step 5: 2-[(2R,5Z)-2-Carboxy-4-methylthiazol-5(2H)-ylidene]ethyl phosphate => 2-(2-Carboxy-4-methylthiazol-5-yl)ethyl phosphate. Reaction R09977. No gene is listed for this step.
Step 6: New starting compound: Aminoimidazole ribotide => 4-Amino-2-methyl-5-(phosphooxymethyl)pyrimidine. Aminoimidazole ribotide + S-Adenosyl-L-methionine <=> 4-Amino-2-methyl-5-(phosphooxymethyl)pyrimidine + 5'-Deoxyadenosine + L-Methionine + Formate + CO (R03472, EC 4.1.99.17). Catalysed by phosphomethylpyrimidine synthase: SL103_35350.
Step 7: 4-Amino-2-methyl-5-(phosphooxymethyl)pyrimidine => 4-Amino-5-hydroxymethyl-2-methylpyrimidine diphosphate. ATP + 4-Amino-2-methyl-5-(phosphooxymethyl)pyrimidine <=> ADP + 4-Amino-5-hydroxymethyl-2-methylpyrimidine diphosphate (R04509, EC 2.7.4.7). Catalysed by hydroxymethylpyrimidine/phosphomethylpyrimidine kinase: SL103_28025.
Step 8: 4-Amino-5-hydroxymethyl-2-methylpyrimidine diphosphate + 2-(2-Carboxy-4-methylthiazol-5-yl)ethyl phosphate => Thiamin monophosphate. 4-Amino-5-hydroxymethyl-2-methylpyrimidine diphosphate + 2-(2-Carboxy-4-methylthiazol-5-yl)ethyl phosphate <=> Thiamin monophosphate + Diphosphate + CO2 (R10712, EC 2.5.1.3). Catalysed by thiamine-phosphate pyrophosphorylase: SL103_08740.
Step 9: Thiamin monophosphate => Thiamin diphosphate. ATP + Thiamin monophosphate <=> ADP + Thiamin diphosphate (R00617, EC 2.7.4.16). Catalysed by thiamine-monophosphate kinase: SL103_28030, SL103_34310.

[Thiamine salvage pathway, HMP/HET => TMP (module M00899, partly present)]
Step 1: 5-(2-Hydroxyethyl)-4-methylthiazole => 4-Methyl-5-(2-phosphooxyethyl)thiazole. Reaction R04448. No gene is listed for this step.
Step 2: New starting compound: 4-Amino-5-hydroxymethyl-2-methylpyrimidine => 4-Amino-2-methyl-5-(phosphooxymethyl)pyrimidine. ATP + 4-Amino-5-hydroxymethyl-2-methylpyrimidine <=> ADP + 4-Amino-2-methyl-5-(phosphooxymethyl)pyrimidine (R03471, EC 2.7.1.49). Catalysed by hydroxymethylpyrimidine/phosphomethylpyrimidine kinase: SL103_28025.
Step 3: 4-Amino-2-methyl-5-(phosphooxymethyl)pyrimidine => 4-Amino-5-hydroxymethyl-2-methylpyrimidine diphosphate. Reaction R04509 (SL103_28025), as in step 7 of module M00895.
Step 4: 4-Amino-5-hydroxymethyl-2-methylpyrimidine diphosphate + 4-Methyl-5-(2-phosphooxyethyl)thiazole => Thiamin monophosphate. 4-Amino-5-hydroxymethyl-2-methylpyrimidine diphosphate + 4-Methyl-5-(2-phosphooxyethyl)thiazole <=> Diphosphate + Thiamin monophosphate (R03223, EC 2.5.1.3). Catalysed by thiamine-phosphate pyrophosphorylase: SL103_08740.

[Further reactions]
Thiamin monophosphate => Thiamine. Thiamin monophosphate + H2O <=> Thiamine + Orthophosphate (R02135, EC 3.1.3.100). Catalysed by ribosome biogenesis GTPase / thiamine phosphate phosphatase: SL103_25430, SL103_29750.
Thiamin diphosphate => Thiamin monophosphate. Thiamin diphosphate + H2O <=> Thiamin monophosphate + Orthophosphate (R00615, EC 3.6.1.-). Catalysed by ribosome biogenesis GTPase / thiamine phosphate phosphatase: SL103_25430, SL103_29750.
Thiamin diphosphate => Thiamin triphosphate. Thiamin diphosphate + ADP <=> Thiamin triphosphate + AMP (R11319, EC 2.7.4.3). Catalysed by adenylate kinase: SL103_02315.
D-Glyceraldehyde 3-phosphate + Pyruvate => 1-Deoxy-D-xylulose 5-phosphate. Pyruvate + D-Glyceraldehyde 3-phosphate <=> 1-Deoxy-D-xylulose 5-phosphate + CO2 (R05636, EC 2.2.1.7). Catalysed by 1-deoxy-D-xylulose-5-phosphate synthase: SL103_23595, SL103_26190.
[Enzyme]-cysteine + L-Cysteine => [Enzyme]-S-sulfanylcysteine. [Enzyme]-cysteine + L-Cysteine <=> [Enzyme]-S-sulfanylcysteine + L-Alanine (R07460, EC 2.8.1.7). Catalysed by cysteine desulfurase: SL103_08505, SL103_28490.

[Compounds on the reference map, across all species]
NAD+; Pyridoxal phosphate; Pyruvate; Glycine; Thiamin diphosphate; L-Tyrosine; L-Cysteine; D-Glyceraldehyde 3-phosphate; Thiamine; Thiamin monophosphate; 4-Amino-5-hydroxymethyl-2-methylpyrimidine; Thiamine acetic acid; Thiamin triphosphate; Aminoimidazole ribotide; 5-(2-Hydroxyethyl)-4-methylthiazole; 4-Methyl-5-(2-phosphooxyethyl)thiazole; 4-Amino-2-methyl-5-(phosphooxymethyl)pyrimidine; 4-Amino-5-hydroxymethyl-2-methylpyrimidine diphosphate; Thiamine aldehyde; 1-Deoxy-D-xylulose 5-phosphate; Iminoglycine; Sulfur-carrier protein; [Enzyme]-cysteine; [Enzyme]-S-sulfanylcysteine; Adenylyl-[sulfur-carrier protein]; Thiocarboxy-[sulfur-carrier protein]; N-Formyl-4-amino-5-aminomethyl-2-methylpyrimidine; 2-[(2R,5Z)-2-Carboxy-4-methylthiazol-5(2H)-ylidene]ethyl phosphate; 2-(2-Carboxy-4-methylthiazol-5-yl)ethyl phosphate; 4-Amino-5-aminomethyl-2-methylpyrimidine; ADP-5-ethyl-4-methylthiazole-2-carboxylate

[Related pathways]
Glycolysis / Gluconeogenesis; Purine metabolism; Glycine, serine and threonine metabolism; Cysteine and methionine metabolism; Phenylalanine, tyrosine and tryptophan biosynthesis; Vitamin B6 metabolism
